E_siraeum (behzadk/ParaGEM): Folate Metabolism
Organism: an organism or community that the file does not name
9 reactions and 6 genes.
The model file names no subsystems; reactions are grouped by the subsystem or pathway that their identifiers have in BiGG, VMH, KEGG or MetaCyc, so a group may be only a fragment of its pathway.

1. Folate reductase (FOLR2), EC 1.5.1.3
   Nicotinamide adenine dinucleotide phosphate - reduced + Folate -> 7,8-Dihydrofolate + Nicotinamide adenine dinucleotide phosphate  (cytosol)
   Genes: EDR99436_1

2. Formate-tetrahydrofolate ligase (FTHFLi), EC 6.3.4.3
   ATP + Formate + 5,6,7,8-Tetrahydrofolate -> 10-Formyltetrahydrofolate + ADP + Phosphate  (cytosol)
   Genes: EDS01458_1

3. Methenyltetrahydrofolate cyclohydrolase (MTHFC), EC 3.5.4.9
   H2O + 5,10-Methenyltetrahydrofolate <-> 10-Formyltetrahydrofolate + H+  (cytosol)
   Genes: EDS01125_1 or EDS01458_1

4. Glycolaldehyde dehydrogenase (GCALDD), EC 1.2.1.21
   Glycolaldehyde + H2O + Nicotinamide adenine dinucleotide -> Glycolate + 2 H+ + Nicotinamide adenine dinucleotide - reduced  (cytosol)

5. Methylenetetrahydrofolate dehydrogenase (NADP) (MTHFD), EC 1.5.1.5
   5,10-Methylenetetrahydrofolate + Nicotinamide adenine dinucleotide phosphate <-> 5,10-Methenyltetrahydrofolate + Nicotinamide adenine dinucleotide phosphate - reduced  (cytosol)
   Genes: EDS01125_1

6. Tetrahydrofolate aminomethyltransferase (THFAT), EC 2.1.2.10
   H2O + 5,10-Methenyltetrahydrofolate -> 5-Formyltetrahydrofolate + H+  (cytosol)
   Genes: EDS01344_1

7. Aminomethyltransferase (FOMETRi), EC 2.1.2.10
   5-Formyltetrahydrofolate + H+ -> H2O + 5,10-Methenyltetrahydrofolate  (cytosol)
   Genes: EDS00199_1

8. 5,10-methylenetetrahydrofolate reductase (NADH) (MTHFR2), EC 1.5.1.20
   2 H+ + 5,10-Methylenetetrahydrofolate + Nicotinamide adenine dinucleotide - reduced -> 5-Methyltetrahydrofolate + Nicotinamide adenine dinucleotide  (cytosol)
   Genes: EDS00146_1

9. 5,10-methylenetetrahydrofolate reductase (NADH) (MTHFR2_1), EC 1.5.1.20
   H+ + 5,10-Methylenetetrahydrofolate + Nicotinamide adenine dinucleotide - reduced -> 5-Methyltetrahydrofolate + Nicotinamide adenine dinucleotide  (cytosol)
   Genes: EDS00146_1